One subsystem of Lactobacillus reuteri strain LTH2584 (Tjmoutinho/Lactobacillus), a genome-scale metabolic model of Limosilactobacillus reuteri: 6 reactions and 2 genes.
The model file names no subsystems; reactions are grouped by the subsystem or pathway that their identifiers have in BiGG, VMH, KEGG or MetaCyc, so a group may be only a fragment of its pathway.

1. (2S,3S)-3-hydroxy-2-methylbutanoyl-CoA:NAD+ oxidoreductase, EC 1.1.1.178, 1.1.1.35
   NAD + 2-methyl-3-hydroxy-butyryl-CoA <=> NADH + H+ + 2-Methylacetoacetyl-CoA  (cytosol)
   Genes: 1598__SBML_DOTZSBML_DOT__peg_._124 or 1598__SBML_DOTZSBML_DOT__peg_._124

2. acetyl-CoA:propanoyl-CoA 2-C-acetyltransferase, EC 2.3.1.16, 2.3.1.9
   Acetyl-CoA + Propionyl-CoA <=> CoA + 2-Methylacetoacetyl-CoA  (cytosol)
   Genes: 1598__SBML_DOTZSBML_DOT__peg_._1046

3. (2S,3S)-3-Hydroxy-2-methylbutanoyl-CoA hydro-liase, EC 4.2.1.17
   2-methyl-3-hydroxy-butyryl-CoA => H2O + Tiglyl-CoA  (cytosol)

4. (S)-3-Hydroxy-3-methylglutaryl-CoA hydro-lyase (trans-3-methylglutaconyl-CoA-forming), EC 4.2.1.18
   HMG-CoA => H2O + 3-Methylglutaconyl-CoA  (cytosol)

5. 3-Methylcrotonoyl-CoA:carbon-dioxide ligase (ADP-forming), EC 6.4.1.4
   ADP + Phosphate + H+ + 3-Methylglutaconyl-CoA => ATP + H2CO3 + Dimethylacryloyl-CoA  (cytosol)

6. L-Isoleucine:2-oxoglutarate aminotransferase, EC 2.6.1.42
   2-Oxoglutarate + L-Isoleucine => L-Glutamate + 3MOP  (cytosol)

Genes: 1598__SBML_DOTZSBML_DOT__peg_._124, 1598__SBML_DOTZSBML_DOT__peg_._1046

Subsystem: Valine, leucine and isoleucine degradation